# Sulfur relay system - Lysinibacillus sp. OF-1
KEGG pathway lyo04122
Organism: Lysinibacillus sp. OF-1 (Prokaryotes > Bacteria > Bacilli > Lysinibacillus)
The steps and any description are KEGG's general ones. This genome's genes are matched to them by orthology.
Only part of this genome's gene assignments is listed here.
Class: Genetic Information Processing > Folding, sorting and degradation

[Genes]
  mnmA (NV349_15535): tRNA-uridine 2-sulfurtransferase [K00566; EC 2.8.1.13]
  thiI (NV349_17055): tRNA uracil 4-sulfurtransferase [K03151; EC 2.8.1.4]
  moaD (NV349_12780): sulfur-carrier protein [K03636]
  moaC (NV349_12815): cyclic pyranopterin monophosphate synthase [K03637; EC 4.6.1.17]
  NV349_12805: MogA/MoaB family molybdenum cofactor biosynthesis protein [K03638; EC 2.7.7.75]
  moaA (NV349_12820): GTP 3',8-cyclase [K03639; EC 4.1.99.22]
